Carbapenem biosynthesis in an organism or community that the file does not name
Subsystem of Automatically generated from KEGG database (eljungqvist/eciGEL), a genome-scale metabolic model of an organism or community that the file does not name. It holds 3 reactions and 2 genes.

1. ATP:L-glutamate 5-phosphotransferase (R00239), EC 2.7.2.11
   ATP + L-Glutamate <-> ADP + L-Glutamyl 5-phosphate  (cytosol)
   Genes: IB49_02045
   Rhea 14880; KEGG R00239
   Note: Included by getKEGGModelForOrganism (using HMMs)

2. L-glutamate-5-semialdehyde:NADP+ 5-oxidoreductase (phosphorylating) (R03313), EC 1.2.1.41
   NADP+ + Orthophosphate + L-Glutamate 5-semialdehyde <-> NADPH + H+ + L-Glutamyl 5-phosphate  (cytosol)
   Genes: IB49_02050
   Rhea 19544; KEGG R03313
   Note: Included by getKEGGModelForOrganism (using HMMs)

3. L-glutamate 5-semialdehyde dehydratase (spontaneous) (R03314)
   L-Glutamate 5-semialdehyde <-> H2O + H+ + (S)-1-Pyrroline-5-carboxylate  (cytosol)